Metabolic pathways - Vreelandella alkaliphila (part 8 of 9)
KEGG pathway halk01100
Organism: Vreelandella alkaliphila (Prokaryotes > Bacteria > other Gammaproteobacteria > Vreelandella)
Genes are placed on KEGG's reference pathway by orthology. The organism may not use every step.

## Further reactions
* Riboflavin <=> FMN. FMN + H2O <=> Riboflavin + Orthophosphate (R00548, EC 3.1.3.102). Catalysed by FMN hydrolase / 5-amino-6-(5-phospho-D-ribitylamino)uracil phosphatase: CUU95_06500.
* Thiamin diphosphate <=> Thiamin monophosphate. Thiamin diphosphate + H2O <=> Thiamin monophosphate + Orthophosphate (R00615, EC 3.6.1.-). Catalysed by ribosome biogenesis GTPase / thiamine phosphate phosphatase: CUU95_13160.
* Thiamin diphosphate <=> Thiamin triphosphate. Thiamin diphosphate + ADP <=> Thiamin triphosphate + AMP (R11319, EC 2.7.4.3). Catalysed by adenylate kinase: CUU95_09860.
* Inositol 1-phosphate <=> myo-Inositol. Inositol 1-phosphate + H2O <=> myo-Inositol + Orthophosphate (R01185, EC 3.1.3.25). Catalysed by myo-inositol-1(or 4)-monophosphatase: CUU95_01830, CUU95_02845, CUU95_14945.
* myo-Inositol <=> 2,4,6/3,5-Pentahydroxycyclohexanone. myo-Inositol + NAD+ <=> 2,4,6/3,5-Pentahydroxycyclohexanone + NADH + H+ (R01183, EC 1.1.1.18). Catalysed by myo-inositol 2-dehydrogenase / D-chiro-inositol 1-dehydrogenase: iolG (CUU95_08180).
* 2,4,6/3,5-Pentahydroxycyclohexanone <=> 3D-3,5/4-Trihydroxycyclohexane-1,2-dione. 2,4,6/3,5-Pentahydroxycyclohexanone <=> 3D-3,5/4-Trihydroxycyclohexane-1,2-dione + H2O (R02782, EC 4.2.1.44). Catalysed by inosose dehydratase: iolE (CUU95_08220).
* 3D-3,5/4-Trihydroxycyclohexane-1,2-dione <=> 5-Deoxy-D-glucuronate. 3D-3,5/4-Trihydroxycyclohexane-1,2-dione + H2O <=> 5-Deoxy-D-glucuronate (R08603, EC 3.7.1.22). Catalysed by 3D-(3,5/4)-trihydroxycyclohexane-1,2-dione acylhydrolase (decyclizing): iolD (CUU95_08215).
* 5-Deoxy-D-glucuronate <=> 2-Deoxy-5-keto-D-gluconic acid (R08503, EC 5.3.1.30). Catalysed by 5-deoxy-glucuronate isomerase: iolB (CUU95_08175).
* Triacylated phosphatidyl-myo-inositol dimannoside <=> Triacylated phosphatidyl-myo-inositol trimannoside. GDP-D-mannose + Triacylated phosphatidyl-myo-inositol dimannoside <=> GDP + Triacylated phosphatidyl-myo-inositol trimannoside (R11994, EC 2.4.1.-). Catalysed by alpha-1,6-mannosyltransferase: CUU95_00910.
* Menaquinone <=> Menaquinol. Menaquinone + H+ + NADH <=> Menaquinol + NAD+ (R02964, EC 1.6.5.2). Catalysed by NAD(P)H dehydrogenase (quinone): CUU95_11270; NAD(P)H dehydrogenase (quinone): CUU95_11810, CUU95_15415.
* 2-Polyprenyl-6-methoxyphenol <=> 2-Polyprenyl-6-methoxy-1,4-benzoquinone. 2-Polyprenyl-6-methoxyphenol + Oxygen <=> 2-Polyprenyl-6-methoxy-1,4-benzoquinone + H2O (R08773, EC 1.14.13.-). Catalysed by 2-octaprenyl-6-methoxyphenol hydroxylase: CUU95_05750.
* 2-Polyprenyl-6-methoxy-1,4-benzoquinone <=> 2-Polyprenyl-3-methyl-6-methoxy-1,4-benzoquinone. 2-Polyprenyl-6-methoxy-1,4-benzoquinone + S-Adenosyl-L-methionine <=> 2-Polyprenyl-3-methyl-6-methoxy-1,4-benzoquinone + S-Adenosyl-L-homocysteine (R08774). Catalysed by demethylmenaquinone methyltransferase / 2-methoxy-6-polyprenyl-1,4-benzoquinol methylase: CUU95_09555.
* 2-Polyprenyl-3-methyl-6-methoxy-1,4-benzoquinone <=> 2-Polyprenyl-3-methyl-5-hydroxy-6-methoxy-1,4-benzoquinone. 2-Polyprenyl-3-methyl-6-methoxy-1,4-benzoquinone + Reduced acceptor + Oxygen <=> 2-Polyprenyl-3-methyl-5-hydroxy-6-methoxy-1,4-benzoquinone + Acceptor + H2O (R08775, EC 1.14.13.-). Catalysed by 3-demethoxyubiquinol 3-hydroxylase: CUU95_02580.
* Links Ubiquinol and Ubiquinone. 2 Ubiquinol + Oxygen + 4 H+ <=> 2 Ubiquinone + 2 H2O + 4 H+ (R11325, EC 7.1.1.7). Catalysed by cytochrome bd ubiquinol oxidase subunit I: CUU95_07880, CUU95_15485; cytochrome bd ubiquinol oxidase subunit II: cydB (CUU95_07875), cydB (CUU95_15490).
* Links Ubiquinol and Ubiquinone. 2 Ubiquinol + Oxygen + 8 H+ <=> 2 Ubiquinone + 2 H2O + 8 H+ (R11335, EC 7.1.1.3). Catalysed by cytochrome o ubiquinol oxidase subunit II: cyoA (CUU95_01495); cytochrome o ubiquinol oxidase subunit I: cyoB (CUU95_01490).
* meso-2,6-Diaminoheptanedioate <=> UDP-N-acetylmuramoyl-L-alanyl-gamma-D-glutamyl-meso-2,6-diaminopimelate. ATP + UDP-N-acetylmuramoyl-L-alanyl-D-glutamate + meso-2,6-Diaminoheptanedioate <=> ADP + Orthophosphate + UDP-N-acetylmuramoyl-L-alanyl-gamma-D-glutamyl-meso-2,6-diaminopimelate (R02788, EC 6.3.2.13). Catalysed by UDP-N-acetylmuramoyl-L-alanyl-D-glutamate--2,6-diaminopimelate ligase: CUU95_13545.
* UDP-N-acetylmuramoyl-L-alanyl-gamma-D-glutamyl-meso-2,6-diaminopimelate <=> UDP-N-acetylmuramoyl-L-alanyl-D-glutamyl-6-carboxy-L-lysyl-D-alanyl-D-alanine. ATP + UDP-N-acetylmuramoyl-L-alanyl-gamma-D-glutamyl-meso-2,6-diaminopimelate + D-Alanyl-D-alanine <=> ADP + Orthophosphate + UDP-N-acetylmuramoyl-L-alanyl-D-glutamyl-6-carboxy-L-lysyl-D-alanyl-D-alanine (R04617, EC 6.3.2.10). Catalysed by UDP-N-acetylmuramoyl-tripeptide--D-alanyl-D-alanine ligase: CUU95_12670, CUU95_13550.
* UDP-N-acetylmuramoyl-L-alanyl-D-glutamyl-6-carboxy-L-lysyl-D-alanyl-D-alanine <=> Undecaprenyl-diphospho-N-acetylmuramoyl-L-alanyl-D-glutamyl-meso-2,6-diaminopimeloyl-D-alanyl-D-alanine. UDP-N-acetylmuramoyl-L-alanyl-D-glutamyl-6-carboxy-L-lysyl-D-alanyl-D-alanine + di-trans,poly-cis-Undecaprenyl phosphate <=> UMP + Undecaprenyl-diphospho-N-acetylmuramoyl-L-alanyl-D-glutamyl-meso-2,6-diaminopimeloyl-D-alanyl-D-alanine (R05630, EC 2.7.8.13). Catalysed by phospho-N-acetylmuramoyl-pentapeptide-transferase: CUU95_13555.
* Undecaprenyl-diphospho-N-acetylmuramoyl-L-alanyl-D-glutamyl-meso-2,6-diaminopimeloyl-D-alanyl-D-alanine <=> Undecaprenyl-diphospho-N-acetylmuramoyl-(N-acetylglucosamine)-L-alanyl-D-glutamyl-meso-2,6-diaminopimeloyl-D-alanyl-D-alanine. Undecaprenyl-diphospho-N-acetylmuramoyl-L-alanyl-D-glutamyl-meso-2,6-diaminopimeloyl-D-alanyl-D-alanine + UDP-N-acetyl-alpha-D-glucosamine <=> Undecaprenyl-diphospho-N-acetylmuramoyl-(N-acetylglucosamine)-L-alanyl-D-glutamyl-meso-2,6-diaminopimeloyl-D-alanyl-D-alanine + UDP (R05032, EC 2.4.1.227). Catalysed by UDP-N-acetylglucosamine--N-acetylmuramyl-(pentapeptide) pyrophosphoryl-undecaprenol N-acetylglucosamine transferase: murG (CUU95_13570).
* UDP-glucose <=> D-Glucose 1-phosphate. UDP-glucose + H2O <=> UMP + D-Glucose 1-phosphate (R00287, EC 3.6.1.9). Catalysed by nucleoside triphosphate diphosphatase: CUU95_13970.
* Sucrose <=> D-Glucose + D-Fructose. Sucrose + H2O <=> D-Fructose + D-Glucose (R00801, EC 3.2.1.20). Catalysed by alpha-glucosidase: CUU95_17260, CUU95_17290.
* O-Succinyl-L-homoserine <=> L-Homocysteine. O-Succinyl-L-homoserine + Hydrogen sulfide <=> L-Homocysteine + Succinate (R01288, EC 2.5.1.-). Catalysed by O-succinylhomoserine sulfhydrylase: CUU95_16330.
* (Indol-3-yl)acetamide <=> Indole-3-acetate. (Indol-3-yl)acetamide + H2O <=> Indole-3-acetate + Ammonia (R03096, EC 3.5.1.4). Catalysed by amidase: CUU95_12960.
* Phenylacetyl-CoA <=> Phenylacetic acid. Phenylacetyl-CoA + H2O <=> Phenylacetic acid + CoA (R09840, EC 3.1.2.-). Catalysed by acyl-CoA thioesterase: paaD (CUU95_07645).
* L-Formylkynurenine <=> Formylanthranilate. L-Formylkynurenine + H2O <=> Formylanthranilate + L-Alanine (R03936, EC 3.7.1.3). Catalysed by kynureninase: kynU.
* Anthranilate <=> L-Kynurenine. L-Kynurenine + H2O <=> Anthranilate + L-Alanine (R00987, EC 3.7.1.3). Catalysed by kynureninase: kynU.
* 3-Hydroxyanthranilate <=> Cinnavalininate. 2 3-Hydroxyanthranilate + 4 Oxygen <=> Cinnavalininate + 2 Superoxide + 2 Hydrogen peroxide + 2 H+ (R02670, EC 1.11.1.21, 1.11.1.6). Catalysed by catalase: CUU95_01015; catalase-peroxidase: katG.
* Nicotinate D-ribonucleotide <=> Nicotinate. Nicotinate D-ribonucleotide + Diphosphate + ADP + Orthophosphate <=> Nicotinate + 5-Phospho-alpha-D-ribose 1-diphosphate + ATP + H2O + H+ (R01724, EC 6.3.4.21). Catalysed by nicotinate phosphoribosyltransferase: pncB (CUU95_11690).
* Nicotinate D-ribonucleotide <=> Deamino-NAD+. Deamino-NAD+ + H2O <=> AMP + Nicotinate D-ribonucleotide (R03004, EC 3.6.1.22, 3.6.1.9). Catalysed by NAD+ diphosphatase: CUU95_15640; nucleoside triphosphate diphosphatase: CUU95_13970.
* Nicotinate D-ribonucleotide <=> Nicotinate D-ribonucleoside. Nicotinate D-ribonucleotide + H2O <=> Nicotinate D-ribonucleoside + Orthophosphate (R03346, EC 3.1.3.5). Catalysed by 5'/3'-nucleotidase: CUU95_10505.
* Nicotinate D-ribonucleoside <=> Nicotinate. Nicotinate D-ribonucleoside + Orthophosphate <=> Nicotinate + alpha-D-Ribose 1-phosphate + H+ (R02295, EC 2.4.2.1). Catalysed by purine-nucleoside phosphorylase: deoD.
* NAD+ <=> NADP+. ATP + NAD+ <=> ADP + NADP+ (R00104, EC 2.7.1.23). Catalysed by NAD+ kinase: CUU95_17515.
* NAD+ <=> NADP+. NADPH + NAD+ <=> NADP+ + NADH (R00112, EC 1.6.1.1). Catalysed by NAD(P) transhydrogenase: CUU95_16505.
* NAD+ <=> Nicotinamide. NAD+ + Histone N6-acetyl-L-lysine + H2O <=> Nicotinamide + Histone-L-lysine + O-Acetyl-ADP-ribose + H+ (R10633, EC 2.3.1.286). Catalysed by NAD-dependent protein deacetylase/lipoamidase: CUU95_03040.
* NAD+ <=> Nicotinamide. NAD+ + Protein N6-acetyl-L-lysine + H2O <=> Nicotinamide + Protein lysine + O-Acetyl-ADP-ribose + H+ (R10634, EC 2.3.1.286). Catalysed by NAD-dependent protein deacetylase/lipoamidase: CUU95_03040.
* NAD+ <=> NADP+. NADPH + NAD+ + H+ <=> NADP+ + NADH + H+ (R13176, EC 7.1.1.1). Catalysed by proton-translocating NAD(P)+ transhydrogenase subunit alpha: CUU95_08045; proton-translocating NAD(P)+ transhydrogenase subunit beta: pntB (CUU95_08050).
* dGDP <=> dGTP. dGTP + Pyruvate <=> dGDP + Phosphoenolpyruvate (R01858, EC 2.7.1.40). Catalysed by pyruvate kinase: pyk.
* dGDP <=> dGMP. ATP + dGMP <=> ADP + dGDP (R02090, EC 2.7.4.8). Catalysed by guanylate kinase: CUU95_06225.
* dCDP <=> dCMP. ATP + dCMP <=> ADP + dCDP (R01665, EC 2.7.4.25). Catalysed by CMP/dCMP kinase: CUU95_14880.
* Links Enzyme N6-(lipoyl)lysine + 4-Methyl-2-oxopentanoate and [Dihydrolipoyllysine-residue (2-methylpropanoyl)transferase] S-(3-methylbutanoyl)dihydrolipoyllysine. 4-Methyl-2-oxopentanoate + Enzyme N6-(lipoyl)lysine <=> [Dihydrolipoyllysine-residue (2-methylpropanoyl)transferase] S-(3-methylbutanoyl)dihydrolipoyllysine + CO2 (R01702, EC 1.2.4.4). Catalysed by 2-oxoisovalerate dehydrogenase E1 component subunit alpha: CUU95_15750; 2-oxoisovalerate dehydrogenase E1 component subunit beta: CUU95_15745.
* 2-(alpha-D-Mannosyl)-3-phosphoglycerate <=> 2-O-(alpha-D-Mannosyl)-D-glycerate. 2-(alpha-D-Mannosyl)-3-phosphoglycerate + H2O <=> 2-O-(alpha-D-Mannosyl)-D-glycerate + Orthophosphate (R05790, EC 3.1.3.70). Catalysed by mannosyl-3-phosphoglycerate phosphatase: CUU95_12215.
* L-Alanine <=> Pyruvate. L-Alanine + NAD+ + H2O <=> Pyruvate + Ammonia + NADH + H+ (R00396, EC 1.4.1.1). Catalysed by alanine dehydrogenase: ald (CUU95_03450).
* L-Alanine <=> D-Alanine (R00401, EC 5.1.1.1). Catalysed by alanine racemase: alr (CUU95_10530).
* Formate <=> CO2. Formate + NAD+ <=> H+ + CO2 + NADH (R00519, EC 1.17.1.9). Catalysed by formate dehydrogenase major subunit: CUU95_03900, CUU95_08620; formate dehydrogenase iron-sulfur subunit: CUU95_08625; formate dehydrogenase subunit gamma: CUU95_08630; formate dehydrogenase beta subunit: CUU95_03905.
* L-Citrulline <=> L-Arginine. L-Arginine + H2O <=> L-Citrulline + Ammonia (R00552, EC 3.5.3.6). Catalysed by arginine deiminase: arcA (CUU95_01425).
* 4-Guanidinobutanamide <=> 4-Guanidinobutanoate. 4-Guanidinobutanamide + H2O <=> 4-Guanidinobutanoate + Ammonia (R03180, EC 3.5.1.4). Catalysed by amidase: CUU95_12960.
* 4-Guanidinobutanoate <=> 4-Aminobutanoate. 4-Guanidinobutanoate + H2O <=> 4-Aminobutanoate + Urea (R01990, EC 3.5.3.7). Catalysed by guanidinobutyrase: speB (CUU95_08775).
* L-Arginine <=> D-Arginine (R00567, EC 5.1.1.10). Catalysed by amino-acid racemase: CUU95_01155; amino-acid racemase: alr.
* 4-Guanidinobutanal <=> 4-Guanidinobutanoate. 4-Guanidinobutanal + NAD+ + H2O <=> 4-Guanidinobutanoate + NADH + H+ (R03177, EC 1.2.1.54). Catalysed by 4-guanidinobutyraldehyde dehydrogenase / NAD-dependent aldehyde dehydrogenase: CUU95_08400.
* Indole <=> L-Tryptophan. L-Serine + Indole <=> L-Tryptophan + H2O (R00674, EC 4.2.1.20). Catalysed by tryptophan synthase alpha chain: CUU95_11550, CUU95_16360; tryptophan synthase beta chain: trpB.
* Pyridoxal phosphate <=> Pyridoxamine phosphate. Pyridoxamine phosphate + H2O + Oxygen <=> Pyridoxal phosphate + Ammonia + Hydrogen peroxide (R00277, EC 1.4.3.5). Catalysed by pyridoxamine 5'-phosphate oxidase: pdxH.
* D-Glucono-1,5-lactone <=> D-Glucose. D-Glucose + Ubiquinone <=> D-Glucono-1,5-lactone + Ubiquinol (R06620, EC 1.1.5.2). Catalysed by quinoprotein glucose dehydrogenase: CUU95_01915.
* D-Gluconic acid <=> 6-Phospho-D-gluconate. ATP + D-Gluconic acid <=> ADP + 6-Phospho-D-gluconate (R01737, EC 2.7.1.12). Catalysed by gluconokinase: CUU95_01125.
* Thiamine <=> 5-(2-Hydroxyethyl)-4-methylthiazole + 4-Amino-5-hydroxymethyl-2-methylpyrimidine. Thiamine + H2O <=> 4-Amino-5-hydroxymethyl-2-methylpyrimidine + 5-(2-Hydroxyethyl)-4-methylthiazole + H+ (R02133, EC 3.5.99.2). Catalysed by thiaminase (transcriptional activator TenA): tenA (CUU95_01395).
* 4-Amino-5-aminomethyl-2-methylpyrimidine <=> 4-Amino-5-hydroxymethyl-2-methylpyrimidine. 4-Amino-5-aminomethyl-2-methylpyrimidine + H2O <=> 4-Amino-5-hydroxymethyl-2-methylpyrimidine + Ammonia (R09993, EC 3.5.99.2). Catalysed by thiaminase (transcriptional activator TenA): tenA.
* Tryptamine <=> Indole-3-acetaldehyde. Tryptamine + H2O + Oxygen <=> Indole-3-acetaldehyde + Ammonia + Hydrogen peroxide (R02173, EC 1.4.3.4). Catalysed by monoamine oxidase: CUU95_01955.
* Thymine <=> Thymidine. Thymidine + Orthophosphate <=> Thymine + 2-Deoxy-D-ribose 1-phosphate (R01570, EC 2.4.2.4). Catalysed by thymidine phosphorylase: deoA (CUU95_01520).
* dTTP <=> dTMP. dTTP + H2O <=> dTMP + Diphosphate (R11323, EC 3.6.1.9, 3.6.1.-). Catalysed by nucleoside triphosphate diphosphatase: CUU95_13970; nucleoside triphosphate pyrophosphatase: CUU95_13320.
* dTMP <=> Thymine. dTMP + H2O <=> Thymine + 2-Deoxy-D-ribose 1-phosphate (R12956, EC 3.2.2.10). Catalysed by pyrimidine/purine-5'-nucleotide nucleosidase: CUU95_14995.
* Thymidine <=> dTMP. dTMP + H2O <=> Thymidine + Orthophosphate (R01569, EC 3.1.3.5). Catalysed by 5'/3'-nucleotidase: CUU95_10505.
* 7,8-Diaminononanoate <=> 8-Amino-7-(carboxyamino)nonanoate. 7,8-Diaminononanoate + CO2 <=> 8-Amino-7-(carboxyamino)nonanoate (R12933, EC 6.3.3.3). Catalysed by dethiobiotin synthetase: bioD.
* 3-Hydroxypimeloyl-CoA <=> 3-Oxopimeloyl-CoA. 3-Hydroxypimeloyl-CoA + NAD+ <=> 3-Oxopimeloyl-CoA + NADH + H+ (R05305, EC 1.1.1.35). Catalysed by 3-hydroxyacyl-CoA dehydrogenase / enoyl-CoA hydratase / 3-hydroxybutyryl-CoA epimerase / enoyl-CoA isomerase: CUU95_17645.
* 3-Oxopimeloyl-CoA <=> Glutaryl-CoA. 3-Oxopimeloyl-CoA + CoA <=> Glutaryl-CoA + Acetyl-CoA (R05586, EC 2.3.1.16). Catalysed by acetyl-CoA acyltransferase: CUU95_04600, CUU95_17640.
* Biotin <=> Biotinyl-5'-AMP. ATP + Biotin <=> Diphosphate + Biotinyl-5'-AMP (R01074, EC 6.3.4.15). Catalysed by BirA family transcriptional regulator, biotin operon repressor / biotin---[acetyl-CoA-carboxylase] ligase: CUU95_05070.
* Biotinyl-5'-AMP <=> Holo-[carboxylase]. Biotinyl-5'-AMP + Apo-[carboxylase] <=> AMP + Holo-[carboxylase] (R05145, EC 6.3.4.15). Catalysed by BirA family transcriptional regulator, biotin operon repressor / biotin---[acetyl-CoA-carboxylase] ligase: CUU95_05070.
* (S)-Allantoin <=> (R)(-)-Allantoin (R03925, EC 5.1.99.3). Catalysed by allantoin racemase: CUU95_10090.
* (S)-Ureidoglycine <=> (S)-Ureidoglycolate. (S)-Ureidoglycine + H2O <=> (S)-Ureidoglycolate + Ammonia (R05554, EC 3.5.3.26). Catalysed by (S)-ureidoglycine aminohydrolase: CUU95_10100.
* (S)-Ureidoglycolate <=> Urea. (S)-Ureidoglycolate <=> Glyoxylate + Urea (R00776, EC 4.3.2.3). Catalysed by ureidoglycolate lyase: CUU95_10105.
* Urea <=> HCO3-. Urea + 2 H2O <=> HCO3- + 2 Ammonia (R13420, EC 3.5.1.5). Catalysed by urease subunit alpha: ureC (CUU95_07130); urease subunit beta: CUU95_07125; urease subunit gamma: CUU95_07120.
* HCO3- <=> CO2. HCO3- + H+ <=> CO2 + H2O (R10092, EC 4.2.1.1). Catalysed by carbonic anhydrase: CUU95_15305.
* Maltose <=> D-Glucose. Maltose + H2O <=> 2 D-Glucose (R00028, EC 3.2.1.20). Catalysed by alpha-glucosidase: CUU95_17260, CUU95_17290.
* 7,8-Dihydrobiopterin <=> Biopterin. 7,8-Dihydrobiopterin + NADP+ <=> Biopterin + NADPH + H+ (R12644, EC 1.5.1.33). Catalysed by pteridine reductase: CUU95_06980.
* Tetrahydrobiopterin <=> Biopterin. Tetrahydrobiopterin + 2 NADP+ <=> Biopterin + 2 NADPH + 2 H+ (R01812, EC 1.5.1.33). Catalysed by pteridine reductase: CUU95_06980.
* 4a-Hydroxytetrahydrobiopterin <=> Dihydrobiopterin. 4a-Hydroxytetrahydrobiopterin <=> Dihydrobiopterin + H2O (R04734, EC 4.2.1.96). Catalysed by 4a-hydroxytetrahydrobiopterin dehydratase: CUU95_16300.
* Tetrahydrobiopterin <=> 7,8-Dihydrobiopterin. Tetrahydrobiopterin + NADP+ <=> 7,8-Dihydrobiopterin + NADPH + H+ (R11765, EC 1.5.1.3, 1.5.1.33). Catalysed by dihydrofolate reductase: CUU95_12440; pteridine reductase: CUU95_06980.
* O-Acetyl-L-serine <=> S-Sulfo-L-cysteine. O-Acetyl-L-serine + Thiosulfate <=> S-Sulfo-L-cysteine + Acetate (R03132, EC 2.5.1.144). Catalysed by S-sulfo-L-cysteine synthase (O-acetyl-L-serine-dependent): CUU95_13955.
* Tyramine <=> 4-Hydroxyphenylacetaldehyde. Tyramine + H2O + Oxygen <=> 4-Hydroxyphenylacetaldehyde + Ammonia + Hydrogen peroxide (R02382, EC 1.4.3.4). Catalysed by monoamine oxidase: CUU95_01955.
* Ectoine <=> 5-Hydroxyectoine. Ectoine + 2-Oxoglutarate + Oxygen <=> 5-Hydroxyectoine + Succinate + CO2 (R08050, EC 1.14.11.55). Catalysed by ectoine hydroxylase: thpD (CUU95_09235).
* Reduced FMN <=> FMN. Reduced FMN + NADP+ <=> FMN + NADPH + H+ (R05706, EC 1.5.1.38). Catalysed by FMN reductase (NADPH): CUU95_11445.
* Reduced FMN <=> Dimethylbenzimidazole. Reduced FMN + Oxygen <=> Dimethylbenzimidazole + D-Erythrose 4-phosphate + H2O (R09083, EC 1.13.11.79). Catalysed by 5,6-dimethylbenzimidazole synthase: bluB (CUU95_11285).
* Reduced FMN <=> Prenylated FMNH2. Dimethylallyl phosphate + Reduced FMN <=> Prenylated FMNH2 + Orthophosphate (R11225, EC 2.5.1.129). Catalysed by flavin prenyltransferase: CUU95_16675.
* Formaldehyde <=> Formate. Formaldehyde + NAD+ + H2O <=> Formate + NADH + H+ (R00604, EC 1.2.1.46). Catalysed by glutathione-independent formaldehyde dehydrogenase: fdhA (CUU95_03910).
* S-(Hydroxymethyl)glutathione <=> S-Formylglutathione. S-(Hydroxymethyl)glutathione + NAD+ <=> S-Formylglutathione + NADH + H+ (R06983, EC 1.1.1.284). Catalysed by S-(hydroxymethyl)glutathione dehydrogenase / alcohol dehydrogenase: CUU95_10650.
* S-Formylglutathione <=> Formate. S-Formylglutathione + H2O <=> Formate + Glutathione (R00527, EC 3.1.2.12). Catalysed by S-formylglutathione hydrolase: fghA (CUU95_10655).
* Dopamine <=> 3,4-Dihydroxyphenylacetaldehyde. Dopamine + H2O + Oxygen <=> 3,4-Dihydroxyphenylacetaldehyde + Ammonia + Hydrogen peroxide (R04300, EC 1.4.3.4). Catalysed by monoamine oxidase: CUU95_01955.
* 3-Methoxytyramine <=> 3-Methoxy-4-hydroxyphenylacetaldehyde. 3-Methoxytyramine + H2O + Oxygen <=> 3-Methoxy-4-hydroxyphenylacetaldehyde + Hydrogen peroxide + Ammonia (R04890, EC 1.4.3.4). Catalysed by monoamine oxidase: CUU95_01955.
* 5-Oxoproline <=> L-Glutamate. ATP + 5-Oxoproline + 2 H2O <=> ADP + Orthophosphate + L-Glutamate (R00251, EC 3.5.2.9). Catalysed by 5-oxoprolinase (ATP-hydrolysing) subunit A: CUU95_07390, CUU95_08070; 5-oxoprolinase (ATP-hydrolysing) subunit B: CUU95_08065; 5-oxoprolinase (ATP-hydrolysing) subunit C: CUU95_08060.
* Propanoate <=> Propanoyl-CoA. ATP + Propanoate + CoA <=> AMP + Diphosphate + Propanoyl-CoA (R00925, EC 6.2.1.1, 6.2.1.17). Catalysed by acetyl-CoA synthetase: acs, CUU95_17775; propionyl-CoA synthetase: prpE (CUU95_15620).
* Propanoate <=> Propanoyl phosphate. ATP + Propanoate <=> ADP + Propanoyl phosphate (R01353, EC 2.7.2.1). Catalysed by acetate kinase: CUU95_01465, CUU95_14615.
* D-Tagatose 6-phosphate <=> D-Tagatose 1,6-bisphosphate. D-Tagatose 6-phosphate + ATP <=> D-Tagatose 1,6-bisphosphate + ADP (R03236, EC 2.7.1.11). Catalysed by ATP-dependent phosphofructokinase / diphosphate-dependent phosphofructokinase: CUU95_14745.
* myo-Inositol 4-phosphate <=> myo-Inositol. myo-Inositol 4-phosphate + H2O <=> myo-Inositol + Orthophosphate (R01186, EC 3.1.3.25). Catalysed by myo-inositol-1(or 4)-monophosphatase: CUU95_01830, CUU95_02845, CUU95_14945.
* N-Carbamoylputrescine <=> Putrescine. N-Carbamoylputrescine + H2O <=> Putrescine + CO2 + Ammonia (R01152, EC 3.5.1.53). Catalysed by N-carbamoylputrescine amidase: CUU95_13630.
* 4-Aminobutyraldehyde <=> 4-Aminobutanoate. 4-Aminobutyraldehyde + NAD+ + H2O <=> 4-Aminobutanoate + NADH + H+ (R02549, EC 1.2.1.-). Catalysed by 4-guanidinobutyraldehyde dehydrogenase / NAD-dependent aldehyde dehydrogenase: CUU95_08400.
* Putrescine <=> N-Acetylputrescine. Acetyl-CoA + Putrescine <=> CoA + N-Acetylputrescine (R01154, EC 2.3.1.57). Catalysed by diamine N-acetyltransferase: CUU95_01795.
* Putrescine <=> 4-Aminobutyraldehyde. Putrescine + Pyruvate <=> 4-Aminobutyraldehyde + L-Alanine (R08714, EC 2.6.1.113). Catalysed by putrescine---pyruvate transaminase: CUU95_08395.
* L-Noradrenaline <=> 3,4-Dihydroxymandelaldehyde. L-Noradrenaline + H2O + Oxygen <=> 3,4-Dihydroxymandelaldehyde + Ammonia + Hydrogen peroxide (R02532, EC 1.4.3.4). Catalysed by monoamine oxidase: CUU95_01955.
* 3,4-Dihydroxymandelaldehyde <=> L-Adrenaline. L-Adrenaline + H2O + Oxygen <=> 3,4-Dihydroxymandelaldehyde + Methylamine + Hydrogen peroxide (R02919, EC 1.4.3.4). Catalysed by monoamine oxidase: CUU95_01955.
* L-Metanephrine <=> 3-Methoxy-4-hydroxyphenylglycolaldehyde. L-Metanephrine + H2O + Oxygen <=> 3-Methoxy-4-hydroxyphenylglycolaldehyde + Hydrogen peroxide + Methylamine (R04894, EC 1.4.3.4). Catalysed by monoamine oxidase: CUU95_01955.
* 3,4-Dihydroxymandelaldehyde <=> 3,4-Dihydroxyphenylethyleneglycol. 3,4-Dihydroxyphenylethyleneglycol + NAD+ <=> 3,4-Dihydroxymandelaldehyde + NADH + H+ (R04880, EC 1.1.1.1). Catalysed by S-(hydroxymethyl)glutathione dehydrogenase / alcohol dehydrogenase: CUU95_10650; alcohol dehydrogenase, propanol-preferring: CUU95_10210.
* L-Normetanephrine <=> 3-Methoxy-4-hydroxyphenylglycolaldehyde. L-Normetanephrine + H2O + Oxygen <=> 3-Methoxy-4-hydroxyphenylglycolaldehyde + Ammonia + Hydrogen peroxide (R04893, EC 1.4.3.4). Catalysed by monoamine oxidase: CUU95_01955.
* Creatinine <=> Creatine. Creatinine + H2O <=> Creatine (R01884, EC 3.5.2.10). Catalysed by creatinine amidohydrolase: CUU95_01295.
* Creatinine <=> N-Methylhydantoin. Creatinine + H2O <=> N-Methylhydantoin + Ammonia (R02922, EC 3.5.4.21). Catalysed by cytosine/creatinine deaminase: CUU95_08535.
* N-Methylhydantoin <=> N-Carbamoylsarcosine. ATP + N-Methylhydantoin + 2 H2O <=> ADP + Orthophosphate + N-Carbamoylsarcosine (R03187, EC 3.5.2.14). Catalysed by N-methylhydantoinase A: CUU95_07420; N-methylhydantoinase B: CUU95_07425.
* L-Glutamate 5-semialdehyde <=> L-Glutamate. L-Glutamate 5-semialdehyde + NAD+ + H2O <=> L-Glutamate + NADH + H+ (R00245, EC 1.2.1.88). Catalysed by RHH-type transcriptional regulator, proline utilization regulon repressor / proline dehydrogenase / delta 1-pyrroline-5-carboxylate dehydrogenase: CUU95_17545.
* 3'-Phosphoadenylyl sulfate <=> Adenylyl sulfate. 3'-Phosphoadenylyl sulfate + H2O <=> Adenylyl sulfate + Orthophosphate (R00508, EC 3.1.3.7). Catalysed by 3'(2'), 5'-bisphosphate nucleotidase: cysQ (CUU95_12735).
* Parapyruvate <=> Pyruvate. Parapyruvate <=> 2 Pyruvate (R00008, EC 4.1.3.17). Catalysed by 4-hydroxy-4-methyl-2-oxoglutarate aldolase: CUU95_07325.
* sn-Glycerol 3-phosphate <=> Glycerone phosphate. sn-Glycerol 3-phosphate + NAD+ <=> Glycerone phosphate + NADH + H+ (R00842, EC 1.1.1.94). Catalysed by glycerol-3-phosphate dehydrogenase (NAD(P)+): CUU95_13280.
* sn-Glycerol 3-phosphate <=> Glycerone phosphate. sn-Glycerol 3-phosphate + NADP+ <=> Glycerone phosphate + NADPH + H+ (R00844, EC 1.1.1.94). Catalysed by glycerol-3-phosphate dehydrogenase (NAD(P)+): CUU95_13280.
* sn-Glycerol 3-phosphate <=> Glycerol. ATP + Glycerol <=> ADP + sn-Glycerol 3-phosphate (R00847, EC 2.7.1.30). Catalysed by glycerol kinase: glpK (CUU95_14360).
* sn-Glycerol 3-phosphate <=> Glycerone phosphate. sn-Glycerol 3-phosphate + FAD <=> Glycerone phosphate + FADH2 (R00848, EC 1.1.5.3). Catalysed by glycerol-3-phosphate dehydrogenase: CUU95_14365.
* sn-Glycerol 3-phosphate <=> 1-Acyl-sn-glycerol 3-phosphate. Acyl phosphate + sn-Glycerol 3-phosphate <=> 1-Acyl-sn-glycerol 3-phosphate + Orthophosphate (R12241, EC 2.3.1.275). Catalysed by acyl phosphate:glycerol-3-phosphate acyltransferase: plsY (CUU95_10605).
* 1-Organyl-2-lyso-sn-glycero-3-phosphocholine <=> 1-Radyl-2-acyl-sn-glycero-3-phosphocholine. 1-Radyl-2-acyl-sn-glycero-3-phosphocholine + H2O <=> 1-Organyl-2-lyso-sn-glycero-3-phosphocholine + Carboxylate (R07387, EC 3.1.1.4). Catalysed by phospholipase A1/A2: CUU95_00205.
* 1,2-Diacyl-sn-glycerol <=> Phosphatidate. ATP + 1,2-Diacyl-sn-glycerol <=> ADP + Phosphatidate (R02240, EC 2.7.1.107). Catalysed by diacylglycerol kinase (ATP): CUU95_09405.
* 1,2-Diacyl-sn-glycerol <=> 1,2-Diacyl-3-alpha-D-glucosyl-sn-glycerol. UDP-glucose + 1,2-Diacyl-sn-glycerol <=> UDP + 1,2-Diacyl-3-alpha-D-glucosyl-sn-glycerol (R10850, EC 2.4.1.337). Catalysed by 1,2-diacylglycerol 3-alpha-glucosyltransferase: CUU95_11830.
* N-Acetyl-D-glucosamine 6-phosphate <=> D-Glucosamine 6-phosphate. N-Acetyl-D-glucosamine 6-phosphate + H2O <=> D-Glucosamine 6-phosphate + Acetate (R02059, EC 3.5.1.25). Catalysed by N-acetylglucosamine-6-phosphate deacetylase: nagA (CUU95_00895).
* 3-(Methylthio)propanoate <=> 1,2-Dihydroxy-5-(methylthio)pent-1-en-3-one. 1,2-Dihydroxy-5-(methylthio)pent-1-en-3-one + Oxygen <=> 3-(Methylthio)propanoate + Formate + CO (R07363, EC 1.13.11.53). Catalysed by 1,2-dihydroxy-3-keto-5-methylthiopentene dioxygenase: CUU95_08730.
* Taurocholate <=> Cholic acid. Taurocholate + H2O <=> Cholic acid + Taurine (R02797, EC 3.5.1.24). Catalysed by choloylglycine hydrolase: CUU95_07905.
* Glycocholate <=> Cholic acid. Glycocholate + H2O <=> Cholic acid + Glycine (R05835, EC 3.5.1.24). Catalysed by choloylglycine hydrolase: CUU95_07905.
* Globotriaosylceramide <=> Globoside. H2O + Globoside <=> N-Acetyl-D-galactosamine + Globotriaosylceramide (R05963, EC 3.2.1.52). Catalysed by hexosaminidase: CUU95_00870.
* GM3 <=> GM2. GM2 + H2O <=> GM3 + N-Acetyl-D-galactosamine (R06004, EC 3.2.1.52). Catalysed by hexosaminidase: CUU95_00870.
* Ethanolamine <=> Acetaldehyde. Ethanolamine <=> Acetaldehyde + Ammonia (R00749, EC 4.3.1.7). Catalysed by ethanolamine ammonia-lyase large subunit: CUU95_03060; ethanolamine ammonia-lyase small subunit: CUU95_03055.
* CDP-diacylglycerol <=> Phosphatidylglycerophosphate. CDP-diacylglycerol + sn-Glycerol 3-phosphate <=> CMP + Phosphatidylglycerophosphate (R01801, EC 2.7.8.5). Catalysed by CDP-diacylglycerol---glycerol-3-phosphate 3-phosphatidyltransferase: pgsA (CUU95_17970).
* Cardiolipin <=> Phosphatidylglycerol. 2 Phosphatidylglycerol <=> Cardiolipin + Glycerol (R07390, EC 2.7.8.-). Catalysed by cardiolipin synthase A/B: cls (CUU95_09505), cls (CUU95_15170).
* D-Glucose 6-phosphate <=> D-Glucose. ATP + D-Glucose <=> ADP + D-Glucose 6-phosphate (R00299, EC 2.7.1.2). Catalysed by glucokinase: glk.
* D-Glucose 6-phosphate <=> D-Fructose 6-phosphate (R00771, EC 5.3.1.9). Catalysed by glucose-6-phosphate isomerase: CUU95_12705, CUU95_13065, CUU95_17340.
* Lactosylceramide sulfate <=> Gangliotriaosylceramide-II3 sulfate. Gangliotriaosylceramide-II3 sulfate + H2O <=> Lactosylceramide sulfate + N-Acetyl-D-galactosamine (R12963, EC 3.2.1.52). Catalysed by hexosaminidase: CUU95_00870.
* Glutathione <=> Cys-Gly. Glutathione + H2O <=> Cys-Gly + L-Glutamate (R00494, EC 3.4.19.13). Catalysed by gamma-glutamyltranspeptidase / glutathione hydrolase: CUU95_01705, ggt (CUU95_04375).
* Cys-Gly <=> Glycine + L-Cysteine. Cys-Gly + H2O <=> L-Cysteine + Glycine (R00899, EC 3.4.11.1, 3.4.11.2, 3.4.13.-). Catalysed by leucyl aminopeptidase: CUU95_03170; aminopeptidase N: CUU95_13240; dipeptidase D: CUU95_09295.
* Glutathione <=> (5-L-Glutamyl)-L-amino acid. Glutathione + L-Amino acid <=> Cys-Gly + (5-L-Glutamyl)-L-amino acid (R01262, EC 2.3.2.2). Catalysed by gamma-glutamyltranspeptidase / glutathione hydrolase: CUU95_01705, ggt.
* Glutathione <=> R-S-Glutathione. RX + Glutathione <=> Halide + R-S-Glutathione (R03522, EC 2.5.1.18). Catalysed by glutathione S-transferase: CUU95_01195, CUU95_04410, CUU95_06915, CUU95_10110, CUU95_11280, CUU95_14095.
